Nucleotide Salvage Pathway in an organism or community that the file does not name
Subsystem of SRR9221909.asm1 (Gibbons-Lab/2021_microbiome_course_data), a genome-scale metabolic model of an organism or community that the file does not name. It holds 121 reactions and 60 genes.
The model file names no subsystems; reactions are grouped by the subsystem or pathway that their identifiers have in BiGG, VMH, KEGG or MetaCyc, so a group may be only a fragment of its pathway.

1. 2',3'-cyclic-nucleotide phosphodiesterase (UMP) (periplasm), EC 3.1.4.16
   2',3'-Cyclic UMP + H2O → 3 UMP + H+  (periplasm)
   Genes: k79_41_34

2. 3'-nucleotidase (UMP) (periplasm), EC 3.1.3.6
   3 UMP + H2O → Phosphate + Uridine  (periplasm)
   Genes: k79_41_34 or k79_69_65

3. 2',3'-cyclic-nucleotide phosphodiesterase (CMP) (periplasm), EC 3.1.4.16
   2',3'-Cyclic CMP + H2O → 3 CMP + H+  (periplasm)
   Genes: k79_41_34

4. 3'-nucleotidase (CMP) (periplasm), EC 3.1.3.6
   3 CMP + H2O → Cytidine + Phosphate  (periplasm)
   Genes: k79_41_34 or k79_69_65 or k79_97_48

5. 2',3'-cyclic-nucleotide phosphodiesterase (AMP) (periplasm), EC 3.1.4.16
   2',3'-Cyclic AMP + H2O → 3 AMP + H+  (periplasm)
   Genes: k79_41_34

6. 3'-nucleotidase (AMP) (periplasm), EC 3.1.3.6
   3 AMP + H2O → Adenosine + Phosphate  (periplasm)
   Genes: k79_41_34 or k79_69_65 or k79_97_48

7. 2',3'-cyclic-nucleotide phosphodiesterase (GMP) (periplasm), EC 3.1.4.16
   2',3'-Cyclic GMP + H2O → Guanosine 3 phosphate + H+  (periplasm)
   Genes: k79_41_34

8. 3'-nucleotidase (GMP) (periplasm), EC 3.1.3.6
   Guanosine 3 phosphate + H2O → Guanosine + Phosphate  (periplasm)
   Genes: k79_41_34 or k79_69_65

9. Adenylate kinase, EC 2.7.4.3
   AMP + ATP ⇌ 2 ADP  (cytosol)
   Genes: k79_122_56

10. Adentylate kinase (GTP), EC 2.7.4.10, 2.7.4.4
   AMP + GTP ⇌ ADP + GDP  (cytosol)
   Genes: k79_106_10 or k79_122_56

11. Adenylate cyclase, EC 4.6.1.1
   ATP → CAMP + Diphosphate  (cytosol)
   Genes: k79_121_6

12. 3',5'-cyclic-nucleotide phosphodiesterase, EC 3.1.4.17, 3.1.4.53
   CAMP + H2O → AMP + H+  (cytosol)
   Genes: k79_101_25 or k79_63_92

13. ADPribose diphosphatase, EC 3.6.1.13
   ADPribose + H2O → AMP + 2 H+ + Alpha-D-Ribose 5-phosphate  (cytosol)
   Genes: k79_122_81 or k79_12_42 or k79_45_75

14. Ap4A synthetase, EC 2.7.7
   2 ATP + H+ → P1,P4-Bis(5'-adenosyl) tetraphosphate + Diphosphate  (cytosol)
   Genes: k79_15_18

15. Ap4A hydrolase, EC 3.6.1.41
   P1,P4-Bis(5'-adenosyl) tetraphosphate + H2O → 2 ADP + 2 H+  (cytosol)

16. ATP amine hydrolysis (spontaneous), EC 3.5.4.17, 3.5.4.18
   ATP + H2O + H+ → ITP + Ammonium  (cytosol)
   Genes: none (spontaneous)

17. Adentylate kinase (ITP)
   AMP + ITP ⇌ ADP + IDP  (cytosol)
   Genes: k79_122_56

18. Nucleoside-triphosphatase (ITP), EC 3.6.1.5
   H2O + ITP → H+ + IDP + Phosphate  (cytosol)
   Genes: k79_110_5

19. Nucleoside triphosphate pyrophosphorylase (itp), EC 3.6.1.-, 3.6.1.8, 3.6.1.9
   H2O + ITP → H+ + IMP + Diphosphate  (cytosol)
   Genes: k79_84_112

20. 5'-nucleotidase (IMP), EC 3.1.3.5, 3.1.3.99
   H2O + IMP → Inosine + Phosphate  (cytosol)
   Genes: k79_106_118 or k79_91_6 or k79_97_48

21. Purine-nucleoside phosphorylase (Inosine), EC 2.4.2.1, 2.4.2.15
   Inosine + Phosphate ⇌ Hypoxanthine + Alpha-D-Ribose 1-phosphate  (cytosol)
   Genes: k79_106_61

22. Hypoxanthine phosphoribosyltransferase (Hypoxanthine), EC 2.4.2.8
   Hypoxanthine + 5-Phospho-alpha-D-ribose 1-diphosphate → IMP + Diphosphate  (cytosol)
   Genes: k79_122_97 or k79_63_2

23. Purine-nucleoside phosphorylase (Deoxyinosine), EC 2.4.2.1, 2.4.2.4
   Deoxyinosine + Phosphate ⇌ 2-Deoxy-D-ribose 1-phosphate + Hypoxanthine  (cytosol)
   Genes: k79_106_61

24. Deoxyuridine phosphorylase, EC 2.4.2.1, 2.4.2.2, 2.4.2.3, 2.4.2.4
   Deoxyuridine + Phosphate ⇌ 2-Deoxy-D-ribose 1-phosphate + Uracil  (cytosol)
   Genes: k79_106_48 or k79_106_61

25. Purine-nucleoside phosphorylase (Deoxyadenosine), EC 2.4.2.1
   Deoxyadenosine + Phosphate ⇌ 2-Deoxy-D-ribose 1-phosphate + Adenine  (cytosol)
   Genes: k79_106_61

26. Purine-nucleoside phosphorylase (Deoxyguanosine), EC 2.4.2.1, 2.4.2.4
   Deoxyguanosine + Phosphate ⇌ 2-Deoxy-D-ribose 1-phosphate + Guanine  (cytosol)
   Genes: k79_106_61

27. Thymidine phosphorylase, EC 2.4.2.2, 2.4.2.4
   Phosphate + Thymidine ⇌ 2-Deoxy-D-ribose 1-phosphate + Thymine  (cytosol)
   Genes: k79_106_48

28. Guanine deaminase, EC 3.5.4.3
   Guanine + H2O + H+ → Ammonium + Xanthine  (cytosol)
   Genes: k79_16_8 or k79_26_27 or k79_45_7

29. Purine-nucleoside phosphorylase (Xanthosine), EC 2.4.2.-, 2.4.2.1
   Phosphate + Xanthosine ⇌ Alpha-D-Ribose 1-phosphate + Xanthine  (cytosol)
   Genes: k79_106_61

30. Purine-nucleoside phosphorylase (Adenosine), EC 2.4.2.1
   Adenosine + Phosphate ⇌ Adenine + Alpha-D-Ribose 1-phosphate  (cytosol)
   Genes: k79_106_61

31. Adenine deaminase, EC 3.5.4.2
   Adenine + H2O + H+ → Hypoxanthine + Ammonium  (cytosol)
   Genes: k79_26_26 or k79_2_6

32. Adenine phosphoribosyltransferase, EC 2.4.2.7, 2.4.2.8
   Adenine + 5-Phospho-alpha-D-ribose 1-diphosphate → AMP + Diphosphate  (cytosol)
   Genes: k79_106_92 or k79_133_6 or k79_63_2 or k79_63_68

33. Purine-nucleoside phosphorylase (Guanosine), EC 2.4.2.1, 2.4.2.15
   Guanosine + Phosphate ⇌ Guanine + Alpha-D-Ribose 1-phosphate  (cytosol)
   Genes: k79_106_61

34. Guanine phosphoribosyltransferase, EC 2.4.2.22, 2.4.2.7, 2.4.2.8
   Guanine + 5-Phospho-alpha-D-ribose 1-diphosphate → GMP + Diphosphate  (cytosol)
   Genes: k79_106_92 or k79_122_97 or k79_63_2 or k79_63_68

35. Guanylate kinase (GMP:ATP), EC 2.7.4.8
   ATP + GMP ⇌ ADP + GDP  (cytosol)
   Genes: k79_106_10

36. 5'-nucleotidase (GMP), EC 3.1.3.5
   GMP + H2O → Guanosine + Phosphate  (cytosol)
   Genes: k79_41_34 or k79_91_6 or k79_97_48

37. Pyrimidine-nucleoside phosphorylase (uracil), EC 2.4.2.2, 2.4.2.3
   Phosphate + Uridine ⇌ Alpha-D-Ribose 1-phosphate + Uracil  (cytosol)
   Genes: k79_106_48

38. Uracil phosphoribosyltransferase, EC 2.4.2.9
   5-Phospho-alpha-D-ribose 1-diphosphate + Uracil → Diphosphate + UMP  (cytosol)
   Genes: k79_122_97 or k79_134_6

39. 5'-nucleotidase (UMP), EC 3.1.3.5
   H2O + UMP → Phosphate + Uridine  (cytosol)
   Genes: k79_41_34 or k79_91_6 or k79_97_48

40. Uridine kinase  ATPUridine, EC 2.7.1.213, 2.7.1.48
   ATP + Uridine → ADP + H+ + UMP  (cytosol)
   Genes: k79_54_55

41. UMP kinase, EC 2.7.4.14, 2.7.4.22, 2.7.4.4
   ATP + UMP ⇌ ADP + UDP  (cytosol)
   Genes: k79_106_30 or k79_119_15 or (k79_106_30 and k79_119_15)

42. Uridine kinase (GTP:Uridine), EC 2.7.1.48
   GTP + Uridine → GDP + H+ + UMP  (cytosol)
   Genes: k79_54_55

43. Xanthine phosphoribosyltransferase, EC 2.4.2.22, 2.4.2.8
   5-Phospho-alpha-D-ribose 1-diphosphate + Xanthine → Diphosphate + Xanthosine 5'-phosphate  (cytosol)
   Genes: k79_122_97 or k79_133_6 or k79_63_2

44. 5'-nucleotidase (XMP), EC 3.1.3.5
   H2O + Xanthosine 5'-phosphate → Phosphate + Xanthosine  (cytosol)
   Genes: k79_41_34 or k79_91_6 or k79_97_48

45. Cytosine deaminase, EC 3.5.4.1
   Cytosine + H2O + H+ → Ammonium + Uracil  (cytosol)
   Genes: k79_16_8

46. Cytidylate kinase (CMP), EC 2.7.4.14, 2.7.4.25
   ATP + CMP ⇌ ADP + CDP  (cytosol)
   Genes: k79_106_30

47. Nucleoside-diphosphate kinase (ATP:CDP), EC 2.7.4.6
   ATP + CDP ⇌ ADP + CTP  (cytosol)
   Genes: k79_114_83 or k79_122_56

48. Nucleoside-triphosphatase (CTP), EC 3.6.1.15, 3.6.1.5
   CTP + H2O → CDP + H+ + Phosphate  (cytosol)
   Genes: k79_110_5 or k79_84_111

49. Pyruvate kinase(4), EC 2.7.1.40
   CDP + H+ + Phosphoenolpyruvate → CTP + Pyruvate  (cytosol)
   Genes: k79_114_83

50. Nucleoside triphosphate pyrophosphorylase (ctp), EC 3.6.1.65, 3.6.1.8, 3.6.1.9
   CTP + H2O → CMP + H+ + Diphosphate  (cytosol)
   Genes: k79_45_75

51. Ribonucleoside triphosphate reductase  CTP, EC 1.17.4.2
   CTP + Reduced thioredoxin → DCTP + H2O + Oxidized thioredoxin  (cytosol)
   Genes: k79_113_9 or k79_122_166 or k79_37_35 or (k79_37_28 and k79_37_35)

52. DCTP deaminase, EC 3.5.4.13
   DCTP + H2O + H+ → DUTP + Ammonium  (cytosol)
   Genes: k79_16_8

53. DUTP diphosphatase, EC 3.6.1.-, 3.6.1.23, 3.6.1.9
   DUTP + H2O → DUMP + H+ + Diphosphate  (cytosol)
   Genes: k79_45_75

54. 5'-nucleotidase (dUMP), EC 3.1.3.5, 3.1.3.89
   DUMP + H2O → Deoxyuridine + Phosphate  (cytosol)
   Genes: k79_41_34 or k79_97_48

55. Deoxyuridine kinase (ATP:Deoxyuridine), EC 2.7.1.145, 2.7.1.21
   ATP + Deoxyuridine → ADP + DUMP + H+  (cytosol)
   Genes: k79_63_95

56. Thymidylate synthase, EC 2.1.1.45
   DUMP + 5,10-Methylenetetrahydrofolate → 7,8-Dihydrofolate + DTMP  (cytosol)
   Genes: k79_106_54

57. DTMP kinase, EC 2.7.4.12, 2.7.4.13, 2.7.4.9
   ATP + DTMP ⇌ ADP + DTDP  (cytosol)
   Genes: k79_81_10

58. Nucleoside-diphosphate kinase (ATP:dTDP), EC 2.7.4.6
   ATP + DTDP ⇌ ADP + DTTP  (cytosol)
   Genes: k79_122_56

59. Nucleoside triphosphate pyrophosphorylase (dttp), EC 3.6.1.19, 3.6.1.9
   DTTP + H2O → DTMP + H+ + Diphosphate  (cytosol)
   Genes: k79_133_59 or k79_45_75

60. 5'-nucleotidase (dTMP), EC 3.1.3.35, 3.1.3.5, 3.1.3.89
   DTMP + H2O → Phosphate + Thymidine  (cytosol)
   Genes: k79_41_34 or k79_97_48

61. Thymidine kinase (ATP:thymidine), EC 2.7.1.145, 2.7.1.21
   ATP + Thymidine → ADP + DTMP + H+  (cytosol)
   Genes: k79_63_95

62. Uridylate kinase (dUMP), EC 2.7.4.13, 2.7.4.4, 2.7.4.9
   ATP + DUMP ⇌ ADP + DUDP  (cytosol)
   Genes: k79_106_30 or k79_119_15 or k79_81_10

63. Nucleoside-diphosphate kinase (ATP:dUDP), EC 2.7.4.6
   ATP + DUDP ⇌ ADP + DUTP  (cytosol)
   Genes: k79_122_56

64. Nucleoside-diphosphate kinase (ATP:dCDP), EC 2.7.4.6
   ATP + DCDP ⇌ ADP + DCTP  (cytosol)
   Genes: k79_122_56

65. Nucleoside triphosphate pyrophosphorylase (dctp), EC 3.6.1.12, 3.6.1.65, 3.6.1.9
   DCTP + H2O → DCMP + H+ + Diphosphate  (cytosol)
   Genes: k79_45_75

66. Cytidylate kinase (dCMP), EC 2.7.4.13, 2.7.4.14, 2.7.4.25
   ATP + DCMP ⇌ ADP + DCDP  (cytosol)
   Genes: k79_106_30

67. 5'-nucleotidase (dCMP), EC 3.1.3.5, 3.1.3.89
   DCMP + H2O → Deoxycytidine + Phosphate  (cytosol)
   Genes: k79_41_34 or k79_97_48

68. Deoxycytidine deaminase, EC 3.5.4.5
   Deoxycytidine + H2O + H+ → Deoxyuridine + Ammonium  (cytosol)
   Genes: k79_16_8 or k79_84_69

69. Ribonucleoside-triphosphate reductase (CTP) (flavodoxin)
   CTP + Flavodoxin (reduced) - obsolete → DCTP + Flavodoxin (oxidized) - obsolete + H2O  (cytosol)
   Genes: k79_37_35 or (k79_37_28 and k79_37_35)

70. Ribonucleoside-diphosphate reductase (CDP), EC 1.17.4.1
   CDP + Reduced thioredoxin → DCDP + H2O + Oxidized thioredoxin  (cytosol)
   Genes: k79_113_9 or k79_119_11 or k79_122_166 or (k79_113_9 and k79_119_11) or (k79_119_11 and k79_119_12) or (k79_119_11 and k79_122_166)

71. Ribonucleoside-diphosphate reductase (CDP) (glutaredoxin)
   CDP + Glutaredoxin (reduced) → DCDP + Glutaredoxin (oxidized) + H2O  (cytosol)
   Genes: k79_119_11 or (k79_119_11 and k79_119_12)

72. Deoxyadenylate kinase, EC 2.7.4.11, 2.7.4.13, 2.7.4.3
   ATP + DAMP ⇌ ADP + DADP  (cytosol)
   Genes: k79_122_56

73. Nucleoside-diphosphate kinase (ATP:dADP), EC 2.7.4.6
   ATP + DADP ⇌ ADP + DATP  (cytosol)
   Genes: k79_122_56

74. DATP amine hydrolysis (spontaneous)
   DATP + H2O + H+ → DITP(4-) + Ammonium  (cytosol)
   Genes: none (spontaneous)

75. Nucleoside triphosphate pyrophosphorylase (ditp), EC 3.6.1.-, 3.6.1.66
   DITP(4-) + H2O → DIMP C10H12N4O7P + H+ + Diphosphate  (cytosol)
   Genes: k79_84_112

76. 5'-nucleotidase (dIMP)
   DIMP C10H12N4O7P + H2O → Deoxyinosine + Phosphate  (cytosol)
   Genes: k79_97_48

77. Diguanylate cyclase
   2 GTP → Cyclic diguanosine monophosphate + 2 Diphosphate  (cytosol)
   Genes: k79_133_10 or k79_15_3 or k79_15_8 or k79_31_14 or k79_63_92 or k79_84_2 or k79_92_21

78. GTP diphosphohydrolase, EC 3.6.1.5
   GTP + 2 H2O → GMP + 2 H+ + 2 Phosphate  (cytosol)
   Genes: k79_106_91

79. GTP amine hydrolysis (spontaneous)
   GTP + H2O + H+ → Ammonium + XTP  (cytosol)
   Genes: none (spontaneous)

80. Nucleoside triphosphate pyrophosphorylase (xtp), EC 3.6.1.-, 3.6.1.66
   H2O + XTP → H+ + Diphosphate + Xanthosine 5'-phosphate  (cytosol)
   Genes: k79_84_112

81. Guanylate cyclase, EC 4.6.1.1, 4.6.1.2
   GTP → 3',5'-Cyclic GMP + Diphosphate  (cytosol)
   Genes: k79_31_14 or k79_63_92 or k79_84_2 or k79_92_21

82. 3',5'-cyclic-nucleotide phosphodiesterase, EC 3.1.4.17, 3.1.4.35
   3',5'-Cyclic GMP + H2O → GMP + H+  (cytosol)
   Genes: k79_101_25 or k79_133_67 or k79_15_31 or k79_63_92

83. Linear diguanylate phosphodiesterase
   5-Phosphoguanylyl(3->5)guanosine + H2O → 2 GMP + H+  (cytosol)
   Genes: k79_63_92

84. Nucleoside-diphosphate kinase (ATP:GDP), EC 2.7.4.6
   ATP + GDP ⇌ ADP + GTP  (cytosol)
   Genes: k79_114_83 or k79_122_56

85. Nucleoside-diphosphate kinase (ATP:UDP), EC 2.7.4.6
   ATP + UDP ⇌ ADP + UTP  (cytosol)
   Genes: k79_122_56

86. Nucleoside triphosphate pyrophosphorylase (utp), EC 3.6.1.8, 3.6.1.9
   H2O + UTP → H+ + Diphosphate + UMP  (cytosol)
   Genes: k79_133_59

87. Ribonucleoside triphosphate reductase  UTP, EC 1.17.4.2
   Reduced thioredoxin + UTP → DUTP + H2O + Oxidized thioredoxin  (cytosol)
   Genes: k79_113_9 or k79_122_166 or k79_37_35 or (k79_37_28 and k79_37_35)

88. Ribonucleoside-triphosphate reductase (UTP) (flavodoxin)
   Flavodoxin (reduced) - obsolete + UTP → DUTP + Flavodoxin (oxidized) - obsolete + H2O  (cytosol)
   Genes: k79_37_35 or (k79_37_28 and k79_37_35)

89. Nicotinate-nucleotide adenylyltransferase, EC 2.7.7.1, 2.7.7.18
   ATP + H+ + Nicotinate D-ribonucleotide ⇌ Deamino-NAD+ + Diphosphate  (cytosol)
   Genes: k79_54_58

90. 5'-nucleotidase (dUMP), EC 3.1.3.5, 3.1.3.89
   DUMP + H2O → Deoxyuridine + Phosphate  (periplasm)
   Genes: k79_41_34

91. 5'-nucleotidase (UMP), EC 3.1.3.5
   H2O + UMP → Phosphate + Uridine  (periplasm)
   Genes: k79_41_34 or k79_69_65

92. 5'-nucleotidase (dCMP), EC 3.1.3.5, 3.1.3.89
   DCMP + H2O → Deoxycytidine + Phosphate  (periplasm)
   Genes: k79_41_34

93. 5'-nucleotidase (CMP), EC 3.1.3.5, 3.1.3.91
   CMP + H2O → Cytidine + Phosphate  (cytosol)
   Genes: k79_41_34 or k79_91_6 or k79_97_48

94. Cytidine deaminase, EC 3.5.4.5
   Cytidine + H2O + H+ → Ammonium + Uridine  (cytosol)
   Genes: k79_84_69

95. ATP:cytidine 5'-phosphotransferase, EC 2.7.1.213, 2.7.1.48
   ATP + Cytidine → ADP + CMP + H+  (cytosol)
   Genes: k79_54_55

96. Cytidine kinase (GTP), EC 2.7.1.213, 2.7.1.48
   Cytidine + GTP → CMP + GDP + H+  (cytosol)
   Genes: k79_54_55

97. 5'-nucleotidase (dTMP), EC 3.1.3.35, 3.1.3.5, 3.1.3.89
   DTMP + H2O → Phosphate + Thymidine  (periplasm)
   Genes: k79_41_34

98. 5'-nucleotidase (dAMP), EC 3.1.3.5, 3.1.3.89
   DAMP + H2O → Deoxyadenosine + Phosphate  (cytosol)
   Genes: k79_41_34 or k79_91_6 or k79_97_48

99. Deoxyadenosine deaminase, EC 3.5.4.4
   Deoxyadenosine + H2O + H+ → Deoxyinosine + Ammonium  (cytosol)
   Genes: k79_16_8

100. 5'-nucleotidase (dAMP), EC 3.1.3.5, 3.1.3.89
   DAMP + H2O → Deoxyadenosine + Phosphate  (periplasm)
   Genes: k79_41_34

101. 5'-nucleotidase (AMP), EC 3.1.3.5
   AMP + H2O → Adenosine + Phosphate  (cytosol)
   Genes: k79_106_118 or k79_41_34 or k79_91_6 or k79_97_48

102. Adenosine deaminase, EC 3.5.4.4
   Adenosine + H2O + H+ → Inosine + Ammonium  (cytosol)
   Genes: k79_16_8 or k79_26_27

103. Adenosine kinase, EC 2.7.1.20, 2.7.1.74
   Adenosine + ATP → ADP + AMP + H+  (cytosol)
   Genes: k79_122_56 or k79_16_5

104. Nucleoside-triphosphatase (GTP), EC 3.6.1.15, 3.6.1.5, 3.6.5.1, 3.6.5.2, 3.6.5.3, 3.6.5.4, 3.6.5.5, 3.6.5.6
   GTP + H2O → GDP + H+ + Phosphate  (cytosol)
   Genes: k79_110_5 or k79_122_32 or k79_15_35 or k79_84_104 or (k79_122_32 and k79_122_33 and k79_84_112)

105. Nucleoside triphosphate pyrophosphorylase (gtp), EC 3.6.1.-, 3.6.1.8, 3.6.1.9
   GTP + H2O → GMP + H+ + Diphosphate  (cytosol)
   Genes: k79_119_11 or k79_45_75

106. Pyruvate kinase(2), EC 2.7.1.40
   H+ + Phosphoenolpyruvate + UDP → Pyruvate + UTP  (cytosol)
   Genes: k79_114_83

107. Pyruvate kinase(3), EC 2.7.1.40
   GDP + H+ + Phosphoenolpyruvate → GTP + Pyruvate  (cytosol)
   Genes: k79_114_83

108. Ribonucleoside-diphosphate reductase (ADP), EC 1.17.4.1
   ADP + Reduced thioredoxin → DADP + H2O + Oxidized thioredoxin  (cytosol)
   Genes: k79_113_9 or k79_119_11 or k79_122_166 or (k79_113_9 and k79_119_11) or (k79_119_11 and k79_119_12) or (k79_119_11 and k79_122_166)

109. Ribonucleoside-diphosphate reductase (ADP) (glutaredoxin)
   ADP + Glutaredoxin (reduced) → DADP + Glutaredoxin (oxidized) + H2O  (cytosol)
   Genes: k79_119_11 or (k79_119_11 and k79_119_12)

110. Ribonucleoside-diphosphate reductase (GDP), EC 1.17.4.1
   GDP + Reduced thioredoxin → DGDP + H2O + Oxidized thioredoxin  (cytosol)
   Genes: k79_113_9 or k79_119_11 or k79_122_166 or (k79_113_9 and k79_119_11) or (k79_119_11 and k79_119_12) or (k79_119_11 and k79_122_166)

111. Deoxyguanylate kinase (dGMP:ATP), EC 2.7.4.12, 2.7.4.13, 2.7.4.8
   ATP + DGMP ⇌ ADP + DGDP  (cytosol)
   Genes: k79_106_10

112. Nucleoside-diphosphate kinase (ATP:dGDP), EC 2.7.4.6
   ATP + DGDP ⇌ ADP + DGTP  (cytosol)
   Genes: k79_122_56

113. Nucleoside triphosphate pyrophosphorylase (dgtp), EC 3.6.1.-, 3.6.1.19, 3.6.1.9
   DGTP + H2O → DGMP + H+ + Diphosphate  (cytosol)
   Genes: k79_45_75

114. 5'-nucleotidase (dGMP), EC 3.1.3.5, 3.1.3.89
   DGMP + H2O → Deoxyguanosine + Phosphate  (cytosol)
   Genes: k79_41_34 or k79_91_6 or k79_97_48

115. Ribonucleoside-diphosphate reductase (GDP) (glutaredoxin)
   GDP + Glutaredoxin (reduced) → DGDP + Glutaredoxin (oxidized) + H2O  (cytosol)
   Genes: k79_119_11 or (k79_119_11 and k79_119_12)

116. Ribonucleoside-diphosphate reductase (UDP), EC 1.17.4.1
   Reduced thioredoxin + UDP → DUDP + H2O + Oxidized thioredoxin  (cytosol)
   Genes: k79_113_9 or k79_119_11 or k79_122_166 or (k79_113_9 and k79_119_11) or (k79_119_11 and k79_119_12) or (k79_119_11 and k79_122_166)

117. Ribonucleoside-diphosphate reductase (UDP) (glutaredoxin)
   Glutaredoxin (reduced) + UDP → DUDP + Glutaredoxin (oxidized) + H2O  (cytosol)
   Genes: k79_119_11 or (k79_119_11 and k79_119_12)

118. Ribonucleoside triphosphate reductase  ATP, EC 1.17.4.2
   ATP + Reduced thioredoxin → DATP + H2O + Oxidized thioredoxin  (cytosol)
   Genes: k79_113_9 or k79_122_166 or k79_37_35 or (k79_37_28 and k79_37_35)

119. Ribonucleoside-triphosphate reductase (ATP) (flavodoxin)
   ATP + Flavodoxin (reduced) - obsolete → DATP + Flavodoxin (oxidized) - obsolete + H2O  (cytosol)
   Genes: k79_37_35 or (k79_37_28 and k79_37_35)

120. Ribonucleoside triphosphate reductase  GTP, EC 1.17.4.2
   GTP + Reduced thioredoxin → DGTP + H2O + Oxidized thioredoxin  (cytosol)
   Genes: k79_113_9 or k79_122_166 or k79_37_35 or (k79_37_28 and k79_37_35)

121. Ribonucleoside-triphosphate reductase (GTP) (flavodoxin)
   Flavodoxin (reduced) - obsolete + GTP → DGTP + Flavodoxin (oxidized) - obsolete + H2O  (cytosol)
   Genes: k79_37_35 or (k79_37_28 and k79_37_35)